L-lysine biosynthesis II in Parasutterella excrementihominis YIT 11859
Subsystem of Generated by homology with MetaCyc database (JunGeng/Microbiota-D3), a genome-scale metabolic model of Parasutterella excrementihominis YIT 11859. It holds 6 reactions and 6 genes.

reaction | equation | compartment | EC | gene rule | PMID
4-hydroxy-tetrahydrodipicolinate synthase | L-aspartate 4-semialdehyde + pyruvate => (2S,4S)-4-hydroxy-2,3,4,5-tetrahydrodipicolinate + H+ + H2O | system | 4.3.3.7 | dapA | 20503968
4-hydroxy-tetrahydrodipicolinate reductase | (2S,4S)-4-hydroxy-2,3,4,5-tetrahydrodipicolinate + NADH-P-OR-NOP + H+ => (S)-2,3,4,5-tetrahydrodipicolinate + NAD(P)+ + H2O | system | 1.17.1.8 | dapB | 4378965
diaminopimelate epimerase | L,L-diaminopimelate <=> meso-diaminopimelate | system | 5.1.1.7 | dapF | -
diaminopimelate decarboxylase | meso-diaminopimelate + H+ => CO2 + L-lysine | system | 4.1.1.20 | lysA | -
aspartate kinase;aspartokinase | ATP + L-aspartate => ADP + L-aspartyl-4-phosphate | system | 2.7.2.4 | HMPREF9439_RS04345 | -
aspartate semialdehyde dehydrogenase;aspartate-beta-semialdehyde dehydrogenase;aspartate-semialdehyde dehydrogenase | L-aspartate 4-semialdehyde + NADP+ + phosphate <=> L-aspartyl-4-phosphate + NADPH + H+ | system | 1.2.1.11 | WP_008864794.1 | -